Cholesterol metabolism in Bifidobacterium breve JCM 7017
Subsystem of AGORA2 Bifidobacterium breve JCM 7017, a genome-scale metabolic model of Bifidobacterium breve JCM 7017, version 2.01. It holds 3 reactions and 1 gene.

1. Dimethylallyltranstransferase, EC 2.5.1.1
   Dimethylallyl diphosphate + Isopentenyl diphosphate → Geranyl diphosphate + Diphosphate  (cytosol)
   Genes: B7017_RS05735 and unknown genes

2. Geranyltranstransferase, EC 2.5.1.10
   Geranyl diphosphate + Isopentenyl diphosphate → Farnesyl diphosphate + Diphosphate  (cytosol)
   Genes: unknown genes and B7017_RS05735

3. Farnesyltranstransferase, EC 2.5.1.29
   Farnesyl diphosphate + Isopentenyl diphosphate → 2-trans,6-trans,10-trans-geranylgeranyl diphosphate(3-) + Diphosphate  (cytosol)
   Genes: B7017_RS05735